Agrobacterium tumefaciens str. C58 SEED model (migp11/consistency-analysis): Pyruvate Alanine Serine Interconversions
Organism: Agrobacterium fabrum str. C58
4 reactions and 6 genes.

1. L-Alanine:3-oxopropanoate aminotransferase (rxn00656), EC 2.6.1.18
   L-Alanine + 3-Oxopropanoate ⇌ Pyruvate + beta-Alanine  (cytosol)
   Genes: (peg.1592) or (peg.3400) or (peg.3491)

2. D-Alanine:2-oxoglutarate aminotransferase (rxn00849), EC 2.6.1.21
   2-Oxoglutarate + D-Alanine ⇌ Pyruvate + D-Glutamate  (cytosol)
   Genes: (peg.2435) or (peg.5098)

3. L-Alanine:3-oxopropanoate aminotransferase (rxn02925), EC 2.6.1.18
   L-Alanine + 3-Oxo-2-methylpropanoate ⇌ Pyruvate + L-3-Amino-isobutyrate  (cytosol)
   Genes: (peg.1592) or (peg.3400) or (peg.3491)

4. L-serine ammonia-lyase (rxn00165), EC 4.3.1.17
   DL-Serine_C3H7NO3 → NH3 + Pyruvate  (cytosol)
   Genes: peg.121

Genes: peg.1592, peg.3400, peg.3491, peg.121, peg.2435, peg.5098